Valine, leucine and isoleucine biosynthesis in Prochlorococcus marinus subsp. pastoris str. CCMP1986
Subsystem of Prochlorococcus MED4 (NWBRaVE/p-hm2-amgs-in-med4), a genome-scale metabolic model of Prochlorococcus marinus subsp. pastoris str. CCMP1986. It holds 16 reactions and 8 genes.

- (2R_3S)-3-Isopropylmalate <-> H2O + 2-Isopropylmaleate in the cytoplasm. 3-Isopropylmalate hydro-lyase, encoded by COBRAProtein103 and COBRAProtein104.
- alpha-Isopropylmalate <-> H2O + 2-Isopropylmaleate in the cytoplasm. 2-Isopropylmalate hydro-lyase, encoded by COBRAProtein103 and COBRAProtein104.
- NAD+ + (2R_3S)-3-Isopropylmalate -> NADH + H+ + (2S)-2-Isopropyl-3-oxosuccinate in the cytoplasm. (2R,3S)-3-isopropylmalate:NAD+ oxidoreductase, encoded by COBRAProtein293.
- (2S)-2-Isopropyl-3-oxosuccinate -> CO2 + 4-Methyl-2-oxopentanoate in the cytoplasm. Spontaneous, no gene assigned.
- NADP+ + (R)-2_3-Dihydroxy-3-methylbutanoate <-> NADPH + H+ + 3-Hydroxy-3-methyl-2-oxobutanoic acid in the cytoplasm. (R)-2,3-Dihydroxy-3-methylbutanoate:NADP+ oxidoreductase (isomerizing), encoded by COBRAProtein444.
- (S)-2-Acetolactate <-> 3-Hydroxy-3-methyl-2-oxobutanoic acid in the cytoplasm. (S)-2-Acetolactate methylmutase, encoded by COBRAProtein444.
- (R)-2_3-Dihydroxy-3-methylbutanoate -> H2O + 3-Methyl-2-oxobutanoic acid in the cytoplasm. (R)-2,3-Dihydroxy-3-methylbutanoate hydro-lyase, encoded by COBRAProtein286.
- H2O + 3-Methyl-2-oxobutanoic acid + Acetyl_CoA -> CoA + alpha-Isopropylmalate in the cytoplasm. acetyl-CoA:3-methyl-2-oxobutanoate C-acetyltransferase, encoded by COBRAProtein372.
- NADP+ + (R)-2_3-Dihydroxy-3-methylpentanoate <-> NADPH + H+ + (R)-3-Hydroxy-3-methyl-2-oxopentanoate in the cytoplasm. (R)-2,3-Dihydroxy-3-methylpentanoate:NADP+ oxidoreductase, encoded by COBRAProtein444.
- (S)-2-Aceto-2-hydroxybutanoate <-> (R)-3-Hydroxy-3-methyl-2-oxopentanoate in the cytoplasm. (S)-2-Aceto-2-hydroxybutanoate:NADP+ oxidoreductase, encoded by COBRAProtein444.
- (R)-2_3-Dihydroxy-3-methylpentanoate -> H2O + (S)-3-Methyl-2-oxopentanoic acid in the cytoplasm. (R)-2,3-Dihydroxy-3-methylpentanoate hydro-lyase, encoded by COBRAProtein286.
- H2O + Pyruvate + Acetyl_CoA -> CoA + (R)-2-Methylmalate in the cytoplasm. (R)-citramalate synthase, no gene assigned.
- (R)-2-Methylmalate -> H2O + 2-Methylmaleate in the cytoplasm. (R)-2-Methylmalate hydro-lyase, encoded by COBRAProtein103 and COBRAProtein104.
- H2O + 2-Methylmaleate -> D-erythro-3-Methylmalate in the cytoplasm. 2-methylmaleate hydratase, encoded by COBRAProtein103 and COBRAProtein104.
- NAD+ + D-erythro-3-Methylmalate -> NADH + CO2 + H+ + 2-Oxobutanoate in the cytoplasm. (2R,3S)-3-methylmalate:NAD+ oxidoreductase, encoded by COBRAProtein293.
- Pyruvate + 2-Oxobutanoate -> CO2 + (S)-2-Aceto-2-hydroxybutanoate in the cytoplasm. pyruvate:2-oxobutanoate acetaldehydetransferase, encoded by COBRAProtein202 and COBRAProtein399.

Genes: COBRAProtein293, COBRAProtein372, COBRAProtein103, COBRAProtein104, COBRAProtein444, COBRAProtein286, COBRAProtein202, COBRAProtein399